28110.68 (emmamglass/ProbioticsAndWomensHealth): Inositol phosphate metabolism
Organism: Francisella philomiragia
3 reactions and 2 genes.
The model file names no subsystems; reactions are grouped by the subsystem or pathway that their identifiers have in BiGG, VMH, KEGG or MetaCyc, so a group may be only a fragment of its pathway.
The model names genes by KEGG entries, such as fpm:LA56_826. These are probably homologs, not this organism's own genes.

reaction | equation | compartment | EC | gene rule | PMID
rxn30897_c: 1D-myo-Inositol 1-phosphate phosphohydrolase | Inositol 1-phosphate + H2O → L-Inositol + Phosphate | cytosol | 3.1.3.25 | fpm:LA56_826 | -
rxn28169_c: 1D-myo-Inositol 4-phosphate phosphohydrolase | Inositol 4-phosphate + H2O → Phosphate + L-Inositol | cytosol | 3.1.3.25 | fpm:LA56_826 | -
rxn28543_c: Myo-Inositol-Hexaphosphate 3-Phosphohydrolase | Phytate + H2O ⇌ Inositol 1,2,4,5,6-pentakisphosphate + Phosphate | cytosol | 3.1.3.62, 3.1.3.8 | hao:PCC7418_2684 | -